Pentose phosphate pathway in Staphylococcus aureus subsp aureus CGS03
Subsystem of AGORA2 Staphylococcus aureus subsp aureus CGS03, a genome-scale metabolic model of Staphylococcus aureus subsp aureus CGS03, version 2.01. It holds 20 reactions and 19 genes.

reaction | equation | compartment | EC | gene rule | PMID
Deoxyribokinase | ATP + 2-deoxy-D-ribose => 2-deoxy-D-ribose 5-phosphate(2-) + ADP + H+ | cytosol | 2.7.1.15 | CGSSA03_RS21035 | -
2-Deoxy-D-ribose-5-phosphate acetaldehyde-lyase | 2-deoxy-D-ribose 5-phosphate(2-) <=> Acetaldehyde + Glyceraldehyde 3-phosphate | cytosol | 4.1.2.4 | CGSSA03_RS26130 or CGSSA03_RS28510 | -
Transaldolase | Glyceraldehyde 3-phosphate + Sedoheptulose 7-phosphate <=> D-Erythrose 4-phosphate + D-Fructose 6-phosphate | cytosol | 2.2.1.2 | 543540.3.537_41.peg | -
Sedoheptulose 1,7-bisphosphate D-glyceraldehyde-3-phosphate-lyase | Sedoheptulose 1,7-bisphosphate <=> Dihydroxyacetone phosphate + D-Erythrose 4-phosphate | cytosol | 4.1.2.13 | CGSSA03_RS27355 or CGSSA03_RS17335 | -
Transketolase | D-Erythrose 4-phosphate + D-xylulose 5-phosphate(2-) <=> D-Fructose 6-phosphate + Glyceraldehyde 3-phosphate | cytosol | 2.2.1.1 | 543540.3.184_42.peg | -
Transketolase | alpha-D-Ribose 5-phosphate + D-xylulose 5-phosphate(2-) <=> Glyceraldehyde 3-phosphate + Sedoheptulose 7-phosphate | cytosol | 2.2.1.1 | 543540.3.184_42.peg | -
ATPSedoheptulose 7-phosphate 1-phosphotransferase | ATP + Sedoheptulose 7-phosphate => ADP + H+ + Sedoheptulose 1,7-bisphosphate | cytosol | 2.7.1.11 | CGSSA03_RS19145 | -
2-Deoxy-D-Ribose 1-Phosphate 1, 5-Phosphomutase Ec:5.4.2.7 | 2-Deoxy-D-ribose 1-phosphate <=> 2-deoxy-D-ribose 5-phosphate(2-) | cytosol | 5.4.2.7 | CGSSA03_RS20390 | -
glucose 6-phosphate dehydrogenase | D-Glucose 6-phosphate + NADP+ => 6-phospho-D-glucono-1,5-lactone + H+ + NADPH | cytosol | - | CGSSA03_RS22030 | -
6-Phosphogluconolactonase | 6-phospho-D-glucono-1,5-lactone + H2O => 6-Phospho-D-gluconate + H+ | cytosol | 3.1.1.31 | 543540.3.1777_32.peg | -
Phosphogluconate Dehydrogenase | 6-Phospho-D-gluconate + NADP+ => CO2 + NADPH + D-ribulose 5-phosphate(2-) | cytosol | 1.1.1.351, 1.1.1.44 | 543540.3.1191_18.peg | -
Ribulose 5-Phosphate 3-Epimerase | D-ribulose 5-phosphate(2-) <=> D-xylulose 5-phosphate(2-) | cytosol | 5.1.3.1 | CGSSA03_RS16195 | -
Ribose-5-Phosphate Isomerase | alpha-D-Ribose 5-phosphate <=> D-ribulose 5-phosphate(2-) | cytosol | 5.3.1.6 | CGSSA03_RS27655 | -
gluconokinase | ATP + D-gluconate => 6-Phospho-D-gluconate + ADP + H+ | cytosol | 2.7.1.12 | CGSSA03_RS17845 | -
Phosphopentomutase | alpha-D-Ribose 1-phosphate <=> alpha-D-Ribose 5-phosphate | cytosol | 5.4.2.-, 5.4.2.2, 5.4.2.7 | CGSSA03_RS20390 | -
Phosphoribosylpyrophosphate Synthetase | ATP + alpha-D-Ribose 5-phosphate <=> AMP + H+ + 5-Phospho-alpha-D-ribose 1-diphosphate | cytosol | 2.7.6.1 | CGSSA03_RS27985 | -
Ribokinase | ATP + D-ribose => ADP + H+ + alpha-D-Ribose 5-phosphate | cytosol | 2.7.1.15 | CGSSA03_RS21035 | -
D-Ribulokinase | ATP + D-ribulose => ADP + H+ + D-ribulose 5-phosphate(2-) | cytosol | 2.7.1.47 | CGSSA03_RS27080 | -
L-ribulokinase (L-ribulose) | ATP + L-Ribulose => ADP + H+ + L-Ribulose 5-phosphate | cytosol | 2.7.1.16 | CGSSA03_RS27080 | -
Xylitol Dehydrogenase (D-Xyulose-Forming) | NAD+ + xylitol <=> H+ + NADH + D-xylulose | cytosol | 1.1.1.9 | CGSSA03_RS20970 or CGSSA03_RS20950 | -

Genes: CGSSA03_RS21035, CGSSA03_RS26130, CGSSA03_RS28510, CGSSA03_RS27355, CGSSA03_RS17335, CGSSA03_RS22030, 543540.3.1191_18.peg, CGSSA03_RS17845, CGSSA03_RS19145, 543540.3.1777_32.peg, CGSSA03_RS20390, CGSSA03_RS27985, CGSSA03_RS27080, CGSSA03_RS16195, CGSSA03_RS27655, 543540.3.537_41.peg, 543540.3.184_42.peg, CGSSA03_RS20970, CGSSA03_RS20950